Starch and sucrose metabolism in Micromonospora aurantiaca ATCC 27029
Subsystem of AGORA 1.03 Micromonospora aurantiaca ATCC 27029, a genome-scale metabolic model of Micromonospora aurantiaca ATCC 27029. It holds 12 reactions and 23 genes.

reaction | equation | compartment | EC | gene rule | PMID
1,4-beta-D-Glucan glucohydrolase | cellobiose + H2O => 2 D-glucose | cytosol | 3.2.1.21, 3.2.1.74 | (g.2745.peg.5138 or g.2745.peg.2651 or g.2745.peg.4467 or g.2745.peg.2240 or g.2745.peg.697 or g.2745.peg.3703) or g.2745.peg.733 | -
beta-glucosidase (methyl-alpha-D-glucoside) | H2O + alpha-Methyl-D-glucoside <=> D-glucose + methanol | cytosol | - | g.2745.peg.2651 or g.2745.peg.4467 or g.2745.peg.2240 or g.2745.peg.697 or g.2745.peg.3703 or g.2745.peg.5138 | -
beta-glucosidase | H2O + beta-Methylglucoside <=> D-glucose + methanol | cytosol | - | g.2745.peg.5138 or g.2745.peg.4467 or g.2745.peg.2651 or g.2745.peg.3703 or g.2745.peg.697 or g.2745.peg.2240 | -
Maltose phosphorylase | Maltose + phosphate <=> beta D-Glucose 1-phosphate + D-glucose | cytosol | - | (g.2745.peg.5915 or g.2745.peg.1332) and (g.2745.peg.1332 or g.2745.peg.5915) | -
alpha,alpha-Trehalose:orthophosphate beta-D-glucosyltransferase | phosphate + Trehalose <=> beta D-Glucose 1-phosphate + D-glucose | cytosol | - | (g.2745.peg.5915 or g.2745.peg.1332) and (g.2745.peg.1332 or g.2745.peg.5915) | -
1,4-beta-D-Glucan glucohydrolase, reversible | cellobiose + H2O <=> 2 beta D-glucose | cytosol | - | (g.2745.peg.3703 or g.2745.peg.697 or g.2745.peg.2240 or g.2745.peg.2651 or g.2745.peg.4467 or g.2745.peg.5138) or g.2745.peg.733 | -
3 phospho D glyceroyl phosphate alpha D glucose 1 phosphate 6 phosphotransferase | 3-Phospho-D-glyceroyl phosphate + D-Glucose 1-phosphate <=> 3-Phospho-D-glycerate + Alpha-D-Glucose 1,6-bisphosphate | cytosol | - | g.2745.peg.3068 | -
alpha,alpha-trehalose-phosphate synthase (UDP-forming) | D-Glucose 6-phosphate + UDPglucose => H+ + alpha,alpha-Trehalose 6-phosphate + UDP | cytosol | 2.4.1.15 | g.2745.peg.3281 or g.2745.peg.4134 | -
trehalose-phosphatase | H2O + alpha,alpha-Trehalose 6-phosphate => phosphate + Trehalose | cytosol | 3.1.3.12 | g.2745.peg.4285 or g.2745.peg.6114 | -
maltose trehalose isomerase | Trehalose <=> Maltose | cytosol | 5.4.99.16 | g.2745.peg.4115 or (g.2745.peg.4404 or g.2745.peg.6015) | -
Alpha-Glucosidase | H2O + Maltose => 2 D-glucose | cytosol | 3.2.1.20 | (g.2745.peg.6129 or g.2745.peg.2621 or g.2745.peg.4910) or (g.2745.peg.6121 or g.2745.peg.3200) | -
maltose O-acetyltransferase | Acetyl-CoA + Maltose <=> Acetyl-maltose + CoA | cytosol | 2.3.1.79 | g.2745.peg.4848 | -